One subsystem of blankName (saracardoso/Metabolic_Models), a genome-scale metabolic model of Homo sapiens: 53 reactions and 40 genes.

- H+ + phenylalanine -> CO2 + phenethylamine in the cytosol. MAR04681 (EC 4.1.1.28), encoded by DDC. Closed in the default model.
- H2O + O2 + phenethylamine -> H+ + H2O2 + NH3 + phenylacetaldehyde in the cytosol. MAR04682 (EC 1.4.3.4, 1.4.3.21), encoded by AOC1 or MAOB or AOC3 or AOC2 or MAOA. Closed in the default model.
- H2O + NAD+ + phenylacetaldehyde -> 2 H+ + NADH + phenylacetate in the cytosol. MAR04683 (EC 1.2.1.5, 1.2.1.39), encoded by ALDH3B1 or ALDH3A1 or ALDH3B2 or ALDH1A3. PMID 15230339. Closed in the default model.
- 2 H+ + NADPH + phenylacetate -> H2O + NADP+ + phenylacetaldehyde in the cytosol. MAR04686 (EC 1.2.1.5), encoded by ALDH3B1 or ALDH3A1 or ALDH3B2 or ALDH1A3. PMID 17379813, 18621017. Closed in the default model.
- H+ + NADPH + O2 + phenethylamine -> H2O + NADP+ + tyramine in the cytosol. Formation of Tyraminium, no gene assigned. PMID 23683503. Closed in the default model.
- PAPS + tyramine -> H+ + PAP + tyramine-O-sulfate in the cytosol. MAR08535 (EC 2.8.2.1), encoded by SULT1A1 or SULT1A2 or SULT1A4 or SULT1A3. Closed in the default model.
- H+ + NADPH + O2 + tyramine -> dopamine + H2O + NADP+ in the cytosol. Formation of Dopamine, no gene assigned. PMID 23683503. Closed in the default model.
- dopamine + PAPS -> dopamine-3-O-sulfate + H+ + PAP in the cytosol. MAR07689 (EC 2.8.2.1), encoded by SULT1A1 or SULT1A2 or SULT1A4 or SULT1A3.
- dopamine + PAPS -> H+ + PAP + Dopamine 4-O-Sulphate in the cytosol. Dopamine 4-O-Sulfotransferase (EC 2.8.2.1), encoded by SULT1A1 or SULT1A3. PMID 23683503.
- dopamine + UDP-glucuronate -> H+ + UDP + Dopamine-4-O-Glucuronide in the cytosol. Dopamine 4-O-Glucuronidation (EC 2.4.1.17), encoded by (CHPF and CHSY1) or CSGALNACT1 or CSGALNACT2 or CHSY3. PMID 19116261.
- dopamine + UDP-glucuronate -> H+ + UDP + Dopamine-3-O-Glucuronide in the cytosol. Dopamine 3-O-Glucuronidation (EC 2.4.1.17), encoded by (CHPF and CHSY1) or CSGALNACT1 or CSGALNACT2 or CHSY3. PMID 23683503.
- 2 dopamine + O2 -> 2 dopamine-O-quinone + 2 H2O in the cytosol. Tyrosinase: Dopamine Oxidation (EC 1.14.18.1), encoded by TYR. PMID 10563835.
- cysteine + dopamine-O-quinone -> 5-S-Cysteinyldopamine in the cytosol. Dopamine-O-Quinone Cysteine Addition, no gene assigned. PMID 9952424. Closed in the default model.
- homogentisate + NADPH + O2 -> CO2 + gentisate aldehyde + H2O + NADP+ in the cytosol. MAR04702 (EC 4.1.1.-), no gene assigned.
- gentisate aldehyde + H2O + NAD+ -> 2,5-dihydroxybenzoate + 2 H+ + NADH in the cytosol. MAR04703 (EC 1.2.1.29), encoded by AOX1. PMID 11569919, 16143537. Closed in the default model.
- gentisate aldehyde + H2O + O2 -> 2,5-dihydroxybenzoate + H+ + H2O2 in the cytosol. MAR04704 (EC 1.2.3.1), encoded by AOX1. PMID 11569919, 16143537.
- H+ + NADPH + O2 -> H2O2 + NADP+ in the cytosol. MAR07701 (EC 1.11.1.-, 1.6.3.1), encoded by DUOX1 or DUOX2. Closed in the default model.
- noradrenaline + PAPS -> H+ + norepinephrine sulfate + PAP in the cytosol. MAR08094, encoded by SULT1A3.
- H2O + methylamine + O2 -> formaldehyde + H+ + H2O2 + NH3 in the cytosol. MAR08529 (EC 1.4.3.6, 1.4.3.21, 1.4.3.22), encoded by AOC1 or AOC3 or AOC2. Closed in the default model.
- formaldehyde + GSH <-> hydroxymethylglutathione in the cytosol. MAR03935 (EC 4.4.1.22), encoded by HMGCL.
- formaldehyde + GSH + NAD+ <-> formylglutathione + H+ + NADH in the cytosol. MAR08530 (EC 1.1.1.1), encoded by ADHFE1 or ADH6 or ADH1A or ADH7 or ADH1B or ADH5 or ADH4 or ADH1C.
- PAPS + triiodothyronine -> 3,5,3-triiodothyronine-4-sulfate + H+ + PAP in the cytosol. MAR08534 (EC 2.8.2.1), encoded by SULT1A1 or SULT1A2 or SULT1A4 or SULT1A3. Closed in the default model.
- O2 + tetrahydrobiopterin + tyrosine -> 4alpha-hydroxytetrahydrobiopterin + L-dopa in the cytosol. MAR08537 (EC 1.14.16.2), encoded by TH.
- 2 L-dopa + O2 -> 2 H2O + 2 L-dopaquinone in the cytosol. MAR08542 (EC 1.14.18.1), encoded by TYR.
- O2 + 2 tyrosine -> 2 L-dopa in the cytosol. MAR08541 (EC 1.14.18.1), encoded by TYR. Closed in the default model.
- H2O + methylamine + O2 -> formaldehyde + H2O2 + NH4+ in the cytosol. Methylamine Oxidase (EC 1.4.3.6), encoded by AOC1 or AOC3 or AOC2. PMID 11136547, 14715500, 9131641. Closed in the default model.
- acetyl-CoA + tyrosine -> CoA + H+ + N-Acetyl-Tyrosine in the mitochondria. Acetylation of Tyrosine (EC 2.3.1.1), no gene assigned. PMID 7705801, 2507878, 11005799. Closed in the default model.
- fumarylacetoacetate + H+ + NADH -> NAD+ + Succinyl-Acetoacetate in the cytosol. Alternative Route for Formation of Succinylacetone, from Fumarylacetoacetate, no gene assigned. PMID 270706, 8790725, 12052898, 16448836, 7246125, 8776026.
- H+ + Succinyl-Acetoacetate -> CO2 + Succinylacetone in the cytosol. Alternative Route for Formation of Succinylacetone, from Succinyl-Acetoacetate, no gene assigned. PMID 270706, 8790725, 12052898, 16448836, 7246125, 8776026.
- 4-maleylacetoacetate + H+ + NADH -> NAD+ + Succinyl-Acetoacetate in the cytosol. Alternative Route for Formation of Succinylacetone, from Maleylacetoacetate, no gene assigned. PMID 270706, 8790725, 12052898, 16448836, 7246125, 8776026. Closed in the default model.
- 3-O-methyldopa + AKG -> glutamate + Vanilpyruvic Acid in the cytosol. Formation of Vanilpyruvic Acid from Vanilalanine (EC 2.6.1.2), encoded by GPT2 or GPT. Closed in the default model.
- H+ + NADH + Vanilpyruvic Acid -> NAD+ + Vanil-Lactate in the cytosol. Formation of Vanil-Lactate, no gene assigned. Closed in the default model.
- acetyl-CoA + 3-O-methyldopa -> CoA + H+ + N-Acetylvanilalanine in the mitochondria. Acetylation of 3-Methoxy-Tyrosine, no gene assigned. Closed in the default model.
- 3,4-dihydroxyphenylacetaldehyde + H+ + NADPH -> NADP+ + 3,4-Dihydroxyphenylethanol in the cytosol. 3, 4-Dihydroxyphenylethanol:NADP+ Reductase (EC 1.1.1.2), encoded by AKR1A1. PMID 10797558.
- H2O + 5-S-glutathionyl-L-dopa -> glutamate + 5-S-Cysteinylglycine Dopa in the extracellular. Gamma-Glutamyltransferase (EC 2.3.2.2), encoded by GGT5. PMID 9195564. Closed in the default model.
- H2O + 5-S-Cysteinylglycine Dopa -> glycine + 5-S-cysteinyldopa in the extracellular. Cysteinylglycine Dipeptidase, no gene assigned. PMID 9195564. Closed in the default model.
- H2O + NAD+ + phenylacetaldehyde -> 2 H+ + NADH + phenylacetate in the mitochondria. MAR04685 (EC 1.2.1.5, 1.2.1.39), encoded by ALDH3B1 or ALDH3A1 or ALDH3B2 or ALDH1A3. PMID 15230339. Closed in the default model.
- 2 H+ + NADPH + phenylacetate -> H2O + NADP+ + phenylacetaldehyde in the mitochondria. MAR04687 (EC 1.2.1.5), encoded by ALDH3B1 or ALDH3A1 or ALDH3B2 or ALDH1A3. PMID 17379813, 18621017. Closed in the default model.
- 2 H+ + H2O2 + 2 iodide -> 2 H2O + iodine in the cytosol. MAR06988 (EC 1.11.1.8), encoded by TPO.
- 3-iodo-L-tyrosine + iodine -> 3,5-diiodo-L-tyrosine + H+ + iodide in the cytosol. MAR08543 (EC 1.11.1.8), encoded by TPO.
- iodine + tyrosine -> 3-iodo-L-tyrosine + H+ + iodide in the cytosol. MAR08544 (EC 1.11.1.8), encoded by TPO.
- 2 2-carboxy-2,3-dihydro-5,6-dihydroxyindole + O2 -> 2 H2O + 2 L-dopachrome in the cytosol. MAR08533 (EC 1.14.18.1), encoded by TYR. Closed in the default model.
- H+ + L-dopachrome -> CO2 + 5,6-dihydroxyindole in the cytosol. MAR09733, no gene assigned. Closed in the default model.
- O2 + 2 5,6-dihydroxyindole -> 2 H2O + 2 indole-5,6-quinone in the cytosol. MAR09734 (EC 1.14.18.1), encoded by TYR. Closed in the default model.
- 5,6-dihydroxyindole-2-carboxylate + O2 + indole-5,6-quinone -> H2O + eumelanin in the cytosol. MAR08540, no gene assigned. Closed in the default model.
- H+ + L-dopachrome + NADH -> 2-carboxy-2,3-dihydro-5,6-dihydroxyindole + NAD+ in the cytosol. RE3198C, no gene assigned. PMID 11744399. Closed in the default model.
- H+ + L-dopachrome -> CO2 + dopaminochrome in the cytosol. L-Dopachrome Decarboxylation, no gene assigned. PMID 23683503. Closed in the default model.
- 2,3-Dihydro-1H-Indole-5,6-Dione <-> dopaminochrome in the cytosol. 2, 3-Dihydro-1H-Indole-5, 6-Dione Tautomerization, no gene assigned.
- 2 dopaminochrome + O2 -> 2 H2O + 2 indole-5,6-quinone in the cytosol. Tyrosinase: 5, 6-Dihydroxyindole Oxygen Oxidoreductase (EC 1.14.18.1), encoded by TYR. PMID 24548101. Closed in the default model.
- leukoaminochrome + O2 -> H2O2 + 2,3-Dihydro-1H-Indole-5,6-Dione in the cytosol. Leukoaminochrome Autoxidation, no gene assigned. PMID 22966478.
- H+ + NADPH + 2,3-Dihydro-1H-Indole-5,6-Dione -> leukoaminochrome + NADP+ in the cytosol. Dt-Diaphorase: NADP Quinone Oxireductase, encoded by NQO1. PMID 22966478.
- H+ + NADH + 2,3-Dihydro-1H-Indole-5,6-Dione -> leukoaminochrome + NAD+ in the cytosol. Dt-Diaphorase: NAD Quinone Oxireductase, encoded by NQO1. PMID 22966478.
- GSH + 2,3-Dihydro-1H-Indole-5,6-Dione -> 4-S-Glutathionyl-5,6-Dihydroxyindoline in the cytosol. 2, 3-Dihydro-1H-Indole-5, 6-Dione Glutathione Conjugation (EC 2.5.1.18), encoded by GSTM2. PMID 24548101. Closed in the default model.

Subsystem: Tyrosine metabolism